One subsystem of MGYG000316505.gff (ParkinsonLab/ChickenGIT_modeling), a genome-scale metabolic model of an organism or community that the file does not name: 5 reactions and 3 genes.

- Adenylosuccinate <-> AMP + Fumarate in the cytosol. N6-(1,2-dicarboxyethyl)AMP AMP-lyase (fumarate-forming) (EC 4.3.2.2), encoded by MGYG000316505_20_9713_11134.
- SAICAR <-> H+ + Fumarate + AICAR in the cytosol. 1-(5'-Phosphoribosyl)-5-amino-4-(N-succinocarboxamide)-imidazole AMP-lyase (EC 4.3.2.2), encoded by MGYG000316505_20_9713_11134.
- 10-Formyltetrahydrofolate + AICAR <-> Tetrahydrofolate + FAICAR in the cytosol. 10-Formyltetrahydrofolate:5'-phosphoribosyl-5-amino-4-imidazolecarboxamide formyltransferase (EC 2.1.2.3), encoded by MGYG000316505_17_7241_5700.
- H2O + IMP <-> FAICAR in the cytosol. IMP 1,2-hydrolase (decyclizing) (EC 3.5.4.10), encoded by MGYG000316505_17_7241_5700.
- ATP + L-Aspartate + 5'-Phosphoribosyl-4-carboxy-5-aminoimidazole -> Phosphate + H+ + ADP + SAICAR in the cytosol. 1-(5-Phosphoribosyl)-5-amino-4-carboxyimidazole:L-aspartate ligase (ADP-forming) (EC 6.3.2.6), encoded by MGYG000316505_20_13483_12644.

Genes: MGYG000316505_20_9713_11134, MGYG000316505_17_7241_5700, MGYG000316505_20_13483_12644

Subsystem: inosine-5'-phosphate biosynthesis I